One subsystem of AGORA2 Acinetobacter lwoffii NIPH 478, a genome-scale metabolic model of Acinetobacter lwoffii NIPH 478, version 2.01: 11 reactions and 14 genes.

reaction | equation | compartment | EC | gene rule | PMID
2-Oxo-2,5-dihydrofuran-5-acetate delta3-delat2-isomerase | Muconolactone <-> 5-Oxo-4,5-dihydrofuran-2-acetate | cytosol | 5.3.3.4 | F923_RS05010 | -
3-oxoadipate enol-lactone hydrolase | 5-Oxo-4,5-dihydrofuran-2-acetate + H2O -> 3-Oxoadipate + H+ | cytosol | 3.1.1.24 | F923_RS04960 | -
benzoate 1,2-dioxygenase | benzoate + H+ + NADH + O2 -> cis-1,2-dihydroxycyclohexa-3,5-diene-1-carboxylate + NAD+ | cytosol | 1.14.12.10 | (F923_RS04995 or F923_RS09065) or (F923_RS05000 or F923_RS09060) | -
1,2-dihydrodihydroxybenzoate dehydrogenase | cis-1,2-dihydroxycyclohexa-3,5-diene-1-carboxylate + NAD+ -> Catechol + CO2 + H+ + NADH | cytosol | 1.3.1.25 | F923_RS04985 | -
catechol 1,2-dioxygenase | Catechol + O2 -> cis,cis-Muconate + H+ | cytosol | 1.13.11.1 | (F923_RS05005 or WP_005106872.1 or F923_RS09075 or WP_005107637.1) or (WP_005106872.1 or WP_005107637.1 or F923_RS09075 or F923_RS05005) | -
muconate cycloisomerase | cis,cis-Muconate + H+ <-> mucolactone | cytosol | 5.5.1.1 | F923_RS05015 | -
Benzoate 1,2-dioxygenase, NADP | benzoate + H+ + NADPH + O2 -> cis-1,2-dihydroxycyclohexa-3,5-diene-1-carboxylate + NADP+ | cytosol | 1.14.12.10 | (F923_RS09065 or F923_RS04995) or (F923_RS05000 or F923_RS09060) | -
4-carboxymuconolactone decarboxylase | 2-Carboxy-2,5-dihydro-5-oxofuran-2-acetate + H+ -> 5-Oxo-4,5-dihydrofuran-2-acetate + CO2 | cytosol | 4.1.1.44 | F923_RS07790 or WP_005107420.1 | -
catechol:oxygen 1,2-oxidoreductase | 3-Chlorocatechol + O2 <-> 2-Chloro-cis,cis-muconate + 2 H+ | cytosol | - | F923_RS05005 or WP_005106872.1 or F923_RS09075 or WP_005107637.1 | -
catechol:oxygen 1,2-oxidoreductase | O2 + 3,4,6-Trichlorocatechol <-> 2 H+ + 2,3,5-Trichloro-cis,cis-muconate | cytosol | - | WP_005106872.1 or WP_005107637.1 or F923_RS09075 or F923_RS05005 | -
catechol 1,2-dioxygenase | 4-Chlorocatechol + O2 <-> 3-Chloro-cis,cis-muconate + 2 H+ | cytosol | - | F923_RS09075 or WP_005107637.1 or WP_005106872.1 or F923_RS05005 | -

Subsystem: Benzoate degradation